One carbon pool by folate in Brucella abortus A13334
Subsystem of Path2Models BMID000000141673, a genome-scale metabolic model of Brucella abortus A13334. It holds 26 reactions and 13 genes.
The model assigns no subsystems; reactions are grouped by the KEGG pathway of their KEGG reaction, so a group may be only a fragment of its pathway. Arrows are two-way because the pipeline did not curate directions.

1. 5,10-Methylenetetrahydrofolate:dUMP C-methyltransferase (MNXR5095_i), EC 2.1.1.45
   (6R)-5,10-methylenetetrahydrofolate + dUMP <-> dTMP + dihydrofolate(2-)  (intracellular)
   Genes: BAA13334_I01740
   KEGG R02101

2. 5,6,7,8-tetrahydrofolate:NAD+ oxidoreductase (MNXR14705_i), EC 1.5.1.3
   H(+) + NADH(2-) + dihydrofolate(2-) <-> (6S)-5,6,7,8-tetrahydrofolate + NAD(+)  (intracellular)
   Genes: BAA13334_I01741
   KEGG R00936

3. dihydrofolate:NAD+ oxidoreductase (MNXR14999_i), EC 1.5.1.3
   H(+) + NADH(2-) + folate <-> dihydrofolate(2-) + NAD(+)  (intracellular)
   Genes: BAA13334_I01741
   KEGG R02235

4. 5,6,7,8-tetrahydrofolate:NADP+ oxidoreductase (MNXR1561_i), EC 1.5.1.3
   H(+) + dihydrofolate(2-) + NADPH <-> NADP(+) + (6S)-5,6,7,8-tetrahydrofolate  (intracellular)
   Genes: BAA13334_I01741
   KEGG R00939

5. dihydrofolate:NADP+ oxidoreductase (MNXR2269_i), EC 1.5.1.3
   H(+) + NADPH + folate <-> dihydrofolate(2-) + NADP(+)  (intracellular)
   Genes: BAA13334_I01741
   KEGG R02236

6. 5-methyltetrahydrofolate:NADP+ oxidoreductase (MNXR3645_i), EC 1.5.1.20, 1.7.99.5
   H(+) + (6R)-5,10-methylenetetrahydrofolate + NADPH <-> 5-methyltetrahydrofolate(2-) + NADP(+)  (intracellular)
   Genes: BAA13334_I01653
   KEGG R01224

7. 5-Methyltetrahydrofolate:L-homocysteine S-methyltransferase (MNXR3495_i), EC 2.1.1.13, 2.1.1.14
   L-methionine zwitterion + (6S)-5,6,7,8-tetrahydrofolate <-> homocysteine zwitterion + 5-methyltetrahydrofolate(2-)  (intracellular)
   Genes: BAA13334_I00166
   KEGG R00946

8. 5-methyltetrahydrofolate:NAD+ oxidoreductase (MNXR3644_i), EC 1.5.1.20
   H(+) + NADH(2-) + (6R)-5,10-methylenetetrahydrofolate <-> 5-methyltetrahydrofolate(2-) + NAD(+)  (intracellular)
   Genes: BAA13334_I01653
   KEGG R07168

9. 5-methyltetrahydrofolate:ferredoxin oxidoreductase (MNXR8683_i), EC 1.5.7.1
   2 H(+) + 2 reduced ferredoxin + (6R)-5,10-methylenetetrahydrofolate <-> 2 oxidized ferredoxin + 5-methyltetrahydrofolate(2-)  (intracellular)
   Genes: BAA13334_I01653
   KEGG R01217

10. 5,6,7,8-tetrahydrofolate:NAD+ oxidoreductase (MNXR14706_i), EC 1.5.1.3
   2 H(+) + 2 NADH(2-) + folate <-> (6S)-5,6,7,8-tetrahydrofolate + 2 NAD(+)  (intracellular)
   Genes: BAA13334_I01741
   KEGG R00937

11. 5,10-methylenetetrahydrofolate:NAD+ oxidoreductase (MNXR3643_i), EC 1.5.1.15, 1.5.1.5
   (6R)-5,10-methylenetetrahydrofolate + NAD(+) <-> NADH(2-) + (6R)-5,10-methenyltetrahydrofolate  (intracellular)
   Genes: BAA13334_II00946
   KEGG R01218

12. R04326 (MNXR15637_i), EC 2.1.2.2
   H2O + N(1)-(5-phospho-D-ribosyl)glycinamide(1-) + (6R)-5,10-methenyltetrahydrofolate <-> 2 H(+) + N(2)-formyl-N(1)-(5-phospho-D-ribosyl)glycinamide(2-) + (6S)-5,6,7,8-tetrahydrofolate  (intracellular)
   Genes: BAA13334_I02827
   KEGG R04326

13. 10-Formyltetrahydrofolate:5'-phosphoribosylglycinamide formyltransferase (MNXR2551_i), EC 2.1.2.2
   H(+) + N(2)-formyl-N(1)-(5-phospho-D-ribosyl)glycinamide(2-) + (6S)-5,6,7,8-tetrahydrofolate <-> 10-formyltetrahydrofolate(2-) + N(1)-(5-phospho-D-ribosyl)glycinamide(1-)  (intracellular)
   Genes: BAA13334_I02827 or BAA13334_I01081
   KEGG R04325

14. 10-Formyltetrahydrofolate:5'-phosphoribosyl-5-amino-4-imidazolecarboxamide formyltransferase (MNXR588_i), EC 2.1.2.3
   10-formyltetrahydrofolate(2-) + 5-amino-1-(5-phospho-D-ribosyl)imidazole-4-carboxamide(2-) <-> 5-formamido-1-(5-phospho-D-ribosyl)imidazole-4-carboxamide(2-) + (6S)-5,6,7,8-tetrahydrofolate  (intracellular)
   Genes: BAA13334_I01081 or BAA13334_I02827
   KEGG R04560

15. 5,10-Methylenetetrahydrofolate:glycine hydroxymethyltransferase (MNXR2619_i), EC 2.1.2.1
   (6R)-5,10-methylenetetrahydrofolate + H2O + glycine <-> L-serine + (6S)-5,6,7,8-tetrahydrofolate  (intracellular)
   Genes: BAA13334_I02747 or BAA13334_II01033
   KEGG R00945

16. S-aminomethyldihydrolipoylprotein:(6S)-tetrahydrofolate aminomethyltransferase (ammonia-forming) (MNXR55550_i), EC 2.1.2.10
   NH4(+) + dihydrolipoylprotein + (6R)-5,10-methylenetetrahydrofolate <-> (6S)-5,6,7,8-tetrahydrofolate + S(8)-aminomethyldihydrolipoylprotein  (intracellular)
   Genes: BAA13334_II01033 or BAA13334_I02747
   KEGG R04125

17. 10-Formyltetrahydrofolate amidohydrolase (MNXR2317_i), EC 3.5.1.10
   H2O + 10-formyltetrahydrofolate(2-) <-> H(+) + formate + (6S)-5,6,7,8-tetrahydrofolate  (intracellular)
   Genes: BAA13334_II00750
   KEGG R00944

18. Formate:tetrahydrofolate ligase (ADP-forming) (MNXR2319_i), EC 3.5.4.9, 6.3.4.3
   ATP + formate + (6S)-5,6,7,8-tetrahydrofolate <-> 10-formyltetrahydrofolate(2-) + ADP + phosphate  (intracellular)
   Genes: BAA13334_I01081 or BAA13334_I02827
   KEGG R00943

19. 5,10-Methenyltetrahydrofolate 5-hydrolase (decyclizing) (MNXR3641_i), EC 3.5.4.9, 6.3.4.3
   H2O + (6R)-5,10-methenyltetrahydrofolate <-> H(+) + 10-formyltetrahydrofolate(2-)  (intracellular)
   Genes: BAA13334_II00946
   KEGG R01655

20. 10-Formyltetrahydrofolate:L-methionyl-tRNA N-formyltransferase (MNXR55425_i), EC 2.1.2.9
   (6S)-5,6,7,8-tetrahydrofolate + N-formylmethionyl-tRNA(fMet) <-> 10-formyltetrahydrofolate(2-) + Met-tRNA(Met)  (intracellular)
   Genes: BAA13334_II01766
   KEGG R03940

21. 5,6,7,8-tetrahydrofolate:NADP+ oxidoreductase (MNXR14707_i), EC 1.5.1.3
   2 H(+) + 2 NADPH + folate <-> 2 NADP(+) + (6S)-5,6,7,8-tetrahydrofolate  (intracellular)
   Genes: BAA13334_I01741
   KEGG R00940

22. 5,10-methylenetetrahydrofolate:NADP+ oxidoreductase (MNXR3642_i), EC 1.5.1.5
   (6R)-5,10-methylenetetrahydrofolate + NADP(+) <-> (6R)-5,10-methenyltetrahydrofolate + NADPH  (intracellular)
   Genes: BAA13334_II00946
   KEGG R01220

23. 5-Formyltetrahydrofolate cyclo-ligase (ADP-forming) (MNXR55443_i), EC 6.3.3.2
   H(+) + ATP + 5-Formyltetrahydrofolate <-> H(+) + (6R)-5,10-methenyltetrahydrofolate + ADP + phosphate  (intracellular)
   Genes: BAA13334_I01225
   KEGG R02301

24. S-Aminomethyldihydrolipoylprotein:(6S)-tetrahydrofolate aminomethyltransferase (ammonia-forming) (MNXR55428_i), EC 2.1.2.10
   H2O + (6R)-5,10-methenyltetrahydrofolate <-> H(+) + 5-Formyltetrahydrofolate  (intracellular)
   Genes: BAA13334_II01033
   KEGG R02300

25. 5-Formiminotetrahydrofolate:L-glutamate N-formiminotransferase (MNXR32839_i), EC 2.1.2.5, 4.3.1.4
   L-glutamate + 5-formimidoyltetrahydrofolate(2-) <-> N-formimidoyl-L-glutamate(1-) + (6S)-5,6,7,8-tetrahydrofolate  (intracellular)
   Genes: BAA13334_II00707
   KEGG R02287

26. 5,10-Methylenetetrahydrofolate:D-alanine 2-hydroxymethyltransferase (MNXR14750_i), EC 2.1.2.7
   D-alanine zwitterion + (6R)-5,10-methylenetetrahydrofolate + H2O <-> 2-methylserine zwitterion + (6S)-5,6,7,8-tetrahydrofolate  (intracellular)
   Genes: BAA13334_I02747 or BAA13334_II01033
   KEGG R01225

Genes: BAA13334_I02827, BAA13334_I01081, BAA13334_I01740, BAA13334_I02747, BAA13334_II01033, BAA13334_I00166, BAA13334_II00750, BAA13334_I01741, BAA13334_I01653, BAA13334_II00946, BAA13334_I01225, BAA13334_II01766, BAA13334_II00707